ROS detoxification in Listeria monocytogenes
Subsystem of Listeria_monocytogenes_SLCC_7179 (opencobra/cobratoolbox), a genome-scale metabolic model of Listeria monocytogenes. It holds 3 reactions and 4 genes.

1. superoxide dismutase (SPODM), EC 1.15.1.1
   2 H+ + 2 superoxide → O2 + Hydrogen peroxide  (cytosol)
   Genes: 879090.7.peg.1413

2. hydrogen peroxide reductase (thioredoxin) (THIORDXi), EC 1.11.1.15, 1.11.1.16
   Reduced thioredoxin + Hydrogen peroxide → 2 H2O + Oxidized thioredoxin  (cytosol)
   Genes: 879090.7.peg.2815 or 879090.7.peg.1205

3. hydrogen-peroxide:hydrogen-peroxide oxidoreductase EC:1.11.1.6 (r0010)
   2 Hydrogen peroxide → 2 H2O + O2  (cytosol)
   Genes: 879090.7.peg.2770

Genes: 879090.7.peg.1413, 879090.7.peg.2815, 879090.7.peg.1205, 879090.7.peg.2770